One subsystem of Oscillatoria-nigro-viridis (paromita98/RECONSTRUCTION-OF-GENOME-SCALE-METABOLIC-MODEL), a genome-scale metabolic model of an organism or community that the file does not name: 21 reactions and 5 genes.

1. L-Leucine:2-oxoglutarate aminotransferase, EC 2.6.1.42
   2-Oxoglutarate + L-Leucine <-> L-Glutamate + 4MOP  (cytosol)
   Genes: NC_019729_1_4622388_4621483

2. L-Valine:2-oxoglutarate aminotransferase, EC 2.6.1.42
   2-Oxoglutarate + L-Valine <-> L-Glutamate + 3-Methyl-2-oxobutanoate  (cytosol)
   Genes: NC_019729_1_4622388_4621483

3. L-Isoleucine:2-oxoglutarate aminotransferase, EC 2.6.1.42
   2-Oxoglutarate + L-Isoleucine <-> L-Glutamate + 3MOP  (cytosol)
   Genes: NC_019729_1_4622388_4621483

4. (R)-2,3-Dihydroxy-3-methylbutanoate:NADP+ oxidoreductase (isomerizing), EC 1.1.1.86, 1.1.1.89
   NADP + (2R)-2,3-dihydroxy-3-methylbutanoate <-> H+ + NADPH + (2S)-2-hydroxy-2-methyl-3-oxobutanoate  (cytosol)
   Genes: NC_019729_1_2430927_2429941

5. (S)-2-Acetolactate pyruvate-lyase (carboxylating), EC 2.2.1.6, 4.1.3.18
   TPP + (2S)-2-hydroxy-2-methyl-3-oxobutanoate <-> Pyruvate + 2-Hydroxyethyl-ThPP  (cytosol)
   Genes: NC_019729_1_1106885_1108567 or NC_019729_1_151868_150264

6. pyruvate:pyruvate acetaldehydetransferase (decarboxylating), EC 2.2.1.6, 4.1.3.18
   H+ + 2 Pyruvate -> CO2 + ALCTT  (cytosol)
   Genes: NC_019729_1_1106885_1108567 or NC_019729_1_151868_150264

7. 2-Acetolactate pyruvate-lyase (carboxylating), EC 2.2.1.6, 4.1.3.18
   ALCTT + TPP <-> Pyruvate + 2-Hydroxyethyl-ThPP  (cytosol)
   Genes: NC_019729_1_1106885_1108567 or NC_019729_1_151868_150264

8. pyruvate:thiamin diphosphate acetaldehydetransferase (decarboxylating), EC 2.2.1.6, 4.1.3.18
   H+ + Pyruvate + TPP -> CO2 + 2-Hydroxyethyl-ThPP  (cytosol)
   Genes: NC_019729_1_1106885_1108567 or NC_019729_1_151868_150264

9. (S)-2-Aceto-2-hydroxybutanoate pyruvate-lyase (carboxylating), EC 2.2.1.6, 4.1.3.18
   2-Hydroxyethyl-ThPP + 2-Oxobutyrate <-> TPP + 2-Aceto-2-hydroxybutanoate  (cytosol)
   Genes: NC_019729_1_1106885_1108567 or NC_019729_1_151868_150264

10. (S)-2-Aceto-2-hydroxybutanoate:NADP+ oxidoreductase (isomerizing), EC 1.1.1.86, 1.1.1.89
   2-Aceto-2-hydroxybutanoate <-> (R)-3-Hydroxy-3-methyl-2-oxopentanoate  (cytosol)
   Genes: NC_019729_1_2430927_2429941

11. (R)-2,3-Dihydroxy-3-methylpentanoate:NADP+ oxidoreductase (isomerizing), EC 1.1.1.86, 1.1.1.89
   NADP + 2,3-Dihydroxy-3-methylvalerate <-> H+ + NADPH + (R)-3-Hydroxy-3-methyl-2-oxopentanoate  (cytosol)
   Genes: NC_019729_1_2430927_2429941

12. ketol-acid reductoisomerase (2-Acetolactate), EC 1.1.1.86, 1.1.1.89
   H+ + NADPH + 2-Aceto-2-hydroxybutanoate <-> NADP + 2,3-Dihydroxy-3-methylvalerate  (cytosol)
   Genes: NC_019729_1_2430927_2429941

13. (R)-2,3-Dihydroxy-3-methylpentanoate hydro-lyase, EC 4.2.1.9
   2,3-Dihydroxy-3-methylvalerate -> H2O + 3MOP  (cytosol)
   Genes: NC_019729_1_7054538_7056208

14. dihydroxy-acid dehydratase (2,3-dihydroxy-3-methylpentanoate), EC 4.2.1.9
   2,3-Dihydroxy-3-methylvalerate -> H2O + (R)-2-Oxo-3-methylpentanoate  (cytosol)
   Genes: NC_019729_1_7054538_7056208

15. pyruvate:2-oxobutanoate acetaldehydetransferase (decarboxylating), EC 2.2.1.6, 4.1.3.18
   H+ + Pyruvate + 2-Oxobutyrate -> CO2 + 2-Aceto-2-hydroxybutanoate  (cytosol)
   Genes: NC_019729_1_1106885_1108567 or NC_019729_1_151868_150264

16. pyruvate:pyruvate acetaldehydetransferase (decarboxylating), EC 2.2.1.6, 4.1.3.18
   H+ + 2 Pyruvate -> CO2 + (2S)-2-hydroxy-2-methyl-3-oxobutanoate  (cytosol)
   Genes: NC_019729_1_1106885_1108567 or NC_019729_1_151868_150264

17. (S)-2-Acetolactate methylmutase, EC 1.1.1.86, 1.1.1.89
   (2S)-2-hydroxy-2-methyl-3-oxobutanoate <-> 2-Oxo-3-hydroxyisovalerate  (cytosol)
   Genes: NC_019729_1_2430927_2429941

18. (R)-2,3-Dihydroxy-3-methylbutanoate:NADP+ oxidoreductase (isomerizing), EC 1.1.1.86, 1.1.1.89
   NADP + 2,3-Dihydroxy-isovalerate <-> H+ + NADPH + 2-Oxo-3-hydroxyisovalerate  (cytosol)
   Genes: NC_019729_1_2430927_2429941

19. 2,3-Dihydroxy-3-methylbutanoate:NADP+ oxidoreductase (isomerizing), EC 1.1.1.86, 1.1.1.89
   H+ + ALCTT + NADPH -> NADP + 2,3-Dihydroxy-isovalerate  (cytosol)
   Genes: NC_019729_1_2430927_2429941

20. 2,3-Dihydroxy-3-methylbutanoate hydro-lyase, EC 4.2.1.9
   2,3-Dihydroxy-isovalerate -> H2O + 3-Methyl-2-oxobutanoate  (cytosol)
   Genes: NC_019729_1_7054538_7056208

21. (R)-2,3-Dihydroxy-3-methylbutanoate hydro-lyase, EC 4.2.1.9
   (2R)-2,3-dihydroxy-3-methylbutanoate -> H2O + 3-Methyl-2-oxobutanoate  (cytosol)
   Genes: NC_019729_1_7054538_7056208

Subsystem: L-isoleucine biosynthesis III